Fatty acid oxidation in Homo sapiens (part 6 of 6)
Subsystem of ecModel_batch (SysBioChalmers/EnzymeConstrained_humanModels), a genome-scale metabolic model of Homo sapiens. It holds 926 reactions and 57 genes.

- CoA [mitochondria] + FAD [mitochondria] + H2O [mitochondria] + NAD+ [mitochondria] + Heptanoyl Coenzyme A [mitochondria] + 1.5288e-07 prot_P11310 [extracellular] + 1.5288e-07 prot_P30084 [extracellular] + 1.5288e-07 prot_Q16836 [extracellular] + 1.5288e-07 prot_P42765 [extracellular] => acetyl-CoA [mitochondria] + FADH2 [mitochondria] + H+ [mitochondria] + NADH [mitochondria] + Pentanoyl Coenzyme A [mitochondria]. Fatty Acid Beta Oxidation (C7->C5), Mitochondrial (No1), encoded by ACADM and ECHS1 and HADH and ACAA2.
- CoA [mitochondria] + FAD [mitochondria] + H2O [mitochondria] + NAD+ [mitochondria] + Pentanoyl Coenzyme A [mitochondria] + 1.5288e-07 prot_P16219 [extracellular] + 1.5288e-07 prot_P30084 [extracellular] + 1.5288e-07 prot_Q16836 [extracellular] + 1.5288e-07 prot_P42765 [extracellular] => acetyl-CoA [mitochondria] + FADH2 [mitochondria] + H+ [mitochondria] + NADH [mitochondria] + propanoyl-CoA [mitochondria]. Fatty Acid Beta Oxidation (C5->C3), Mitochondrial (No1), encoded by ACADS and ECHS1 and HADH and ACAA2.
- CoA [mitochondria] + FAD [mitochondria] + H2O [mitochondria] + linoleoyl-CoA [mitochondria] + NAD+ [mitochondria] + 6.825e-06 prot_P49748 [extracellular] + 6.825e-06 prot_P40939 [extracellular] + 6.825e-06 prot_P55084 [extracellular] => acetyl-CoA [mitochondria] + FADH2 [mitochondria] + H+ [mitochondria] + NADH [mitochondria] + 7,10-Hexadecadienoyl Coenzyme A [mitochondria]. Fatty Acid Beta Oxidation (C18:2->C16:2), Mitochondrial (No1), encoded by ACADVL and HADHA and HADHB.
- CoA [mitochondria] + FAD [mitochondria] + H2O [mitochondria] + NAD+ [mitochondria] + 7,10-Hexadecadienoyl Coenzyme A [mitochondria] + 6.825e-06 prot_P49748 [extracellular] + 6.825e-06 prot_P40939 [extracellular] + 6.825e-06 prot_P55084 [extracellular] => acetyl-CoA [mitochondria] + FADH2 [mitochondria] + H+ [mitochondria] + NADH [mitochondria] + 5,8-Tetradecadienoyl Coenzyme A [mitochondria]. Fatty Acid Beta Oxidation (C16:2->C14:2), Mitochondrial (No1), encoded by ACADVL and HADHA and HADHB.
- FAD [mitochondria] + H2O [mitochondria] + linoleoyl-CoA [mitochondria] + 2.3837e-06 prot_P49748 [extracellular] + 2.3837e-06 prot_P40939 [extracellular] => FADH2 [mitochondria] + 3-Hydroxyoctadecadienoyl Coenzyme A [mitochondria]. Fatty Acid Beta Oxidation (C18:2->C18:2Oh), Mitochondrial (No1), encoded by ACADVL and HADHA.
- (4Z,7Z,10Z,13Z,16Z)-docosapentaenoyl-CoA [mitochondria] + FAD [mitochondria] + 6.825e-06 prot_P49748 [extracellular] => FADH2 [mitochondria] + 2,4,7,10,13,16-Docosahexenoyl Coenzyme A [mitochondria]. Fatty Acid Beta Oxidation (C22:5->C22:6), Mitochondrial (No1), encoded by ACADVL.
- H+ [mitochondria] + NADPH [mitochondria] + 2,4,7,10,13,16-Docosahexenoyl Coenzyme A [mitochondria] + 2.924e-05 prot_Q16698 [extracellular] => NADP+ [mitochondria] + 3,7,10,13,16-Docosapentenoyl Coenzyme A [mitochondria]. Fatty Acid Beta Oxidation (C22:6->C22:5), Mitochondrial (No1), encoded by DECR1.
- 3,7,10,13,16-Docosapentenoyl Coenzyme A [mitochondria] + 1.0175e-05 prot_P42126 [extracellular] => 2,7,10,13,16-Docosapentenoyl Coenzyme A [mitochondria]. Isomerization (C22:5), Mitochondrial (No1), encoded by ECI1.
- CoA [mitochondria] + H2O [mitochondria] + NAD+ [mitochondria] + 2,7,10,13,16-Docosapentenoyl Coenzyme A [mitochondria] + 1.8769e-05 prot_P40939 [extracellular] + 1.8769e-05 prot_P55084 [extracellular] => acetyl-CoA [mitochondria] + H+ [mitochondria] + NADH [mitochondria] + 5,8,11,14-Eicosatetraenoyl Coenzyme A [mitochondria]. Fatty Acid Beta Oxidation (C22:5->C20:4), Mitochondrial (No1), encoded by HADHA and HADHB.
- CoA [mitochondria] + FAD [mitochondria] + H2O [mitochondria] + NAD+ [mitochondria] + 5,8,11,14-Eicosatetraenoyl Coenzyme A [mitochondria] + 6.825e-06 prot_P49748 [extracellular] + 6.825e-06 prot_P40939 [extracellular] + 6.825e-06 prot_P55084 [extracellular] => acetyl-CoA [mitochondria] + FADH2 [mitochondria] + H+ [mitochondria] + NADH [mitochondria] + 3,6,9,12-Octadecatetraenoyl Coenzyme A [mitochondria]. Fatty Acid Beta Oxidation (C20:4->C18:4), Mitochondrial (No1), encoded by ACADVL and HADHA and HADHB.
- 3,6,9,12-Octadecatetraenoyl Coenzyme A [mitochondria] + 1.0175e-05 prot_P42126 [extracellular] => 2,6,9,12-Octadecatetraenoyl Coenzyme A [mitochondria]. Isomerization of (C18:4), Mitochondrial (No1), encoded by ECI1.
- CoA [mitochondria] + H2O [mitochondria] + NAD+ [mitochondria] + 2,6,9,12-Octadecatetraenoyl Coenzyme A [mitochondria] + 1.8769e-05 prot_P40939 [extracellular] + 1.8769e-05 prot_P55084 [extracellular] => acetyl-CoA [mitochondria] + H+ [mitochondria] + NADH [mitochondria] + 4,7,10-Hexadecatrienoyl Coenzyme A [mitochondria]. Fatty Acid Beta Oxidation (C18:4->C16:3), Mitochondrial (No1), encoded by HADHA and HADHB.
- (4Z,7Z,10Z,13Z,16Z,19Z)-docosahexaenoyl-CoA [mitochondria] + FAD [mitochondria] + 6.825e-06 prot_P49748 [extracellular] => FADH2 [mitochondria] + 2,4,7,10,13,16,19-Docosaheptenoyl Coenzyme A [mitochondria]. Fatty Acid Beta Oxidation (C22:6->C22:7), Mitochondrial (No1), encoded by ACADVL.
- H+ [mitochondria] + NADPH [mitochondria] + 2,4,7,10,13,16,19-Docosaheptenoyl Coenzyme A [mitochondria] + 2.924e-05 prot_Q16698 [extracellular] => NADP+ [mitochondria] + 3,7,10,13,16,19-Docosahexenoyl Coenzyme A [mitochondria]. Fatty Acid Beta Oxidation (C22:7->C22:6), Mitochondrial (No1), encoded by DECR1.
- 3,7,10,13,16,19-Docosahexenoyl Coenzyme A [mitochondria] + 1.0175e-05 prot_P42126 [extracellular] => 2,7,10,13,16,19-Docosahexenoyl Coenzyme A [mitochondria]. Isomerization (C22:6), Mitochondrial (No1), encoded by ECI1.
- CoA [mitochondria] + H2O [mitochondria] + NAD+ [mitochondria] + 2,7,10,13,16,19-Docosahexenoyl Coenzyme A [mitochondria] + 6.825e-06 prot_P49748 [extracellular] + 6.825e-06 prot_P40939 [extracellular] + 6.825e-06 prot_P55084 [extracellular] => acetyl-CoA [mitochondria] + H+ [mitochondria] + NADH [mitochondria] + 5,8,11,14,17-Eicosapentenoyl Coenzyme A [mitochondria]. Fatty Acid Beta Oxidation (C22:6->C20:5), Mitochondrial (No1), encoded by ACADVL and HADHA and HADHB.
- CoA [mitochondria] + FAD [mitochondria] + H2O [mitochondria] + NAD+ [mitochondria] + 5,8,11,14,17-Eicosapentenoyl Coenzyme A [mitochondria] + 6.825e-06 prot_P49748 [extracellular] + 6.825e-06 prot_P40939 [extracellular] + 6.825e-06 prot_P55084 [extracellular] => acetyl-CoA [mitochondria] + FADH2 [mitochondria] + H+ [mitochondria] + NADH [mitochondria] + 3,6,9,12,15-Octadecapentenoyl Coenzyme A [mitochondria]. Fatty Acid Beta Oxidation (C20:5->C18:5), Mitochondrial (No1), encoded by ACADVL and HADHA and HADHB.
- 3,6,9,12,15-Octadecapentenoyl Coenzyme A [mitochondria] + 1.0175e-05 prot_P42126 [extracellular] => 2,6,9,12,15-Octadecapentenoyl Coenzyme A [mitochondria]. Isomerization (C18:5), Mitochondrial (No1), encoded by ECI1.
- CoA [mitochondria] + H2O [mitochondria] + NAD+ [mitochondria] + 2,6,9,12,15-Octadecapentenoyl Coenzyme A [mitochondria] + 6.825e-06 prot_P49748 [extracellular] + 6.825e-06 prot_P40939 [extracellular] + 6.825e-06 prot_P55084 [extracellular] => acetyl-CoA [mitochondria] + H+ [mitochondria] + NADH [mitochondria] + 4,7,10,13-Hexadecatetraenoyl Coenzyme A [mitochondria]. Fatty Acid Beta Oxidation (C18:5->C16:4), Mitochondrial (No1), encoded by ACADVL and HADHA and HADHB.
- H2O + 5,8,11,14,17-Eicosapentenoyl Coenzyme A => pmet_5EIPENCm in the mitochondria. Hydrolysis of 5, 8, 11, 14, 17-Eicosapentenoylcoa to 5, 8, 11, 14, 17-Eicosapentenoic Acid (arm), encoded by ACOT7 or ACOT8 or ACOT13 or ACOT2.
- 8.4175e-07 prot_O00154 [extracellular] + pmet_5EIPENCm [mitochondria] => CoA [mitochondria] + H+ [mitochondria] + 5,8,11,14,17-Eicosapentenoic Acid [mitochondria]. Hydrolysis of 5, 8, 11, 14, 17-Eicosapentenoylcoa to 5, 8, 11, 14, 17-Eicosapentenoic Acid (No1), encoded by ACOT7.
- 1.5964e-07 prot_O14734 [extracellular] + pmet_5EIPENCm [mitochondria] => CoA [mitochondria] + H+ [mitochondria] + 5,8,11,14,17-Eicosapentenoic Acid [mitochondria]. Hydrolysis of 5, 8, 11, 14, 17-Eicosapentenoylcoa to 5, 8, 11, 14, 17-Eicosapentenoic Acid (No2), encoded by ACOT8.
- 1.5964e-07 prot_Q9NPJ3 [extracellular] + pmet_5EIPENCm [mitochondria] => CoA [mitochondria] + H+ [mitochondria] + 5,8,11,14,17-Eicosapentenoic Acid [mitochondria]. Hydrolysis of 5, 8, 11, 14, 17-Eicosapentenoylcoa to 5, 8, 11, 14, 17-Eicosapentenoic Acid (No3), encoded by ACOT13.
- 8.4175e-07 prot_P49753 [extracellular] + pmet_5EIPENCm [mitochondria] => CoA [mitochondria] + H+ [mitochondria] + 5,8,11,14,17-Eicosapentenoic Acid [mitochondria]. Hydrolysis of 5, 8, 11, 14, 17-Eicosapentenoylcoa to 5, 8, 11, 14, 17-Eicosapentenoic Acid (No4), encoded by ACOT2.
- behenic acid [endoplasmic reticulum] + NADPH [endoplasmic reticulum] + O2 [endoplasmic reticulum] + 0.0006065 prot_P78329 [extracellular] + 0.0006065 prot_Q08477 [extracellular] => H2O [endoplasmic reticulum] + NADP+ [endoplasmic reticulum] + W-Hydroxydocosanoicacid [endoplasmic reticulum]. Fatty Acid Omega Oxidation (C22->W-Ohc22), Endoplasmatic Reticulum (No1), encoded by CYP4F2 and CYP4F3.
- W-Hydroxydocosanoicacid [endoplasmic reticulum] => W-Hydroxydocosanoicacid [cytosol]. Transport of W-Hydroxydocosanoic Acid by Diffusion, no gene assigned.
- W-Hydroxydocosanoicacid [cytosol] => W-Hydroxydocosanoicacid [endoplasmic reticulum]. Transport of W-Hydroxydocosanoic Acid by Diffusion (reversible), no gene assigned.
- H2O [cytosol] + 2 NAD+ [cytosol] + W-Hydroxydocosanoicacid [cytosol] + 0.00015873 prot_P11766 [extracellular] + 0.00015873 prot_P51648 [extracellular] => 2 H+ [cytosol] + 2 NADH [cytosol] + Docosanedioicacid [cytosol]. Fatty Acid Omega Oxidation (W-Ohc22->C22Dc) (No1), encoded by ALDH3A2 and ADH5.
- (15Z)-tetracosenoyl-CoA [peroxisome] + CoA [peroxisome] + H2O [peroxisome] + NAD+ [peroxisome] + O2 [peroxisome] + 1.5288e-07 prot_Q08426 [extracellular] + 1.5288e-07 prot_Q15067 [extracellular] + 1.5288e-07 prot_P09110 [extracellular] + 1.5288e-07 prot_P51659 [extracellular] => acetyl-CoA [peroxisome] + H+ [peroxisome] + H2O2 [peroxisome] + NADH [peroxisome] + 13-Docosenoyl Coenzyme A [peroxisome]. Fatty Acid Beta Oxidation (C24:1->C22:1), Peroxisomal (No1), encoded by ACAA1 and EHHADH and HSD17B4 and ACOX1.
- CoA [peroxisome] + H2O [peroxisome] + NAD+ [peroxisome] + O2 [peroxisome] + 13-Docosenoyl Coenzyme A [peroxisome] + 1.5288e-07 prot_Q08426 [extracellular] + 1.5288e-07 prot_Q15067 [extracellular] + 1.5288e-07 prot_P09110 [extracellular] + 1.5288e-07 prot_P51659 [extracellular] => acetyl-CoA [peroxisome] + H+ [peroxisome] + H2O2 [peroxisome] + NADH [peroxisome] + 11-Eicosenoyl Coenzyme A [peroxisome]. Fatty Acid Beta Oxidation (C22:1->C20:1), Peroxisomal (No1), encoded by ACAA1 and EHHADH and HSD17B4 and ACOX1.
- CoA [peroxisome] + H2O [peroxisome] + NAD+ [peroxisome] + O2 [peroxisome] + 11-Eicosenoyl Coenzyme A [peroxisome] + 1.5288e-07 prot_Q08426 [extracellular] + 1.5288e-07 prot_Q15067 [extracellular] + 1.5288e-07 prot_P09110 [extracellular] + 1.5288e-07 prot_P51659 [extracellular] => acetyl-CoA [peroxisome] + H+ [peroxisome] + H2O2 [peroxisome] + NADH [peroxisome] + 9-Octadecenoyl Coenzyme A [peroxisome]. Fatty Acid Beta Xoidation (C20:1->C18:1), Peroxisomal (No1), encoded by ACAA1 and EHHADH and HSD17B4 and ACOX1.
- CoA [peroxisome] + H2O [peroxisome] + NAD+ [peroxisome] + O2 [peroxisome] + 9-Octadecenoyl Coenzyme A [peroxisome] + 1.5288e-07 prot_Q08426 [extracellular] + 1.5288e-07 prot_Q15067 [extracellular] + 1.5288e-07 prot_P09110 [extracellular] + 1.5288e-07 prot_P51659 [extracellular] => acetyl-CoA [peroxisome] + H+ [peroxisome] + H2O2 [peroxisome] + NADH [peroxisome] + 7-Hexadecenoyl Coenzyme A [peroxisome]. Fatty Acid Beta Xoidation (C18:1->C16:1), Peroxisomal (No1), encoded by ACAA1 and EHHADH and HSD17B4 and ACOX1.
- CoA [peroxisome] + H2O [peroxisome] + NAD+ [peroxisome] + O2 [peroxisome] + 7-Hexadecenoyl Coenzyme A [peroxisome] + 1.5288e-07 prot_Q08426 [extracellular] + 1.5288e-07 prot_Q15067 [extracellular] + 1.5288e-07 prot_P09110 [extracellular] + 1.5288e-07 prot_P51659 [extracellular] => acetyl-CoA [peroxisome] + H+ [peroxisome] + H2O2 [peroxisome] + NADH [peroxisome] + 5-Tetradecenoyl Coenzyme A [peroxisome]. Fatty Acid Beta Xoidation (C16:1->C14:1), Peroxisomal (No1), encoded by ACAA1 and EHHADH and HSD17B4 and ACOX1.
- CoA [peroxisome] + H2O [peroxisome] + NAD+ [peroxisome] + O2 [peroxisome] + 5-Tetradecenoyl Coenzyme A [peroxisome] + 1.5288e-07 prot_Q08426 [extracellular] + 1.5288e-07 prot_Q15067 [extracellular] + 1.5288e-07 prot_P09110 [extracellular] + 1.5288e-07 prot_P51659 [extracellular] => (3Z)-dodecenoyl-CoA [peroxisome] + acetyl-CoA [peroxisome] + H+ [peroxisome] + H2O2 [peroxisome] + NADH [peroxisome]. Fatty Acid Beta Xoidation (C14:1->C12:1), Peroxisomal (No1), encoded by ACAA1 and EHHADH and HSD17B4 and ACOX1.
- 16-hydroxyhexadecanoic acid [cytosol] + H2O [cytosol] + 2 NAD+ [cytosol] + 0.00015873 prot_P11766 [extracellular] + 0.00015873 prot_P51648 [extracellular] => 3 H+ [cytosol] + 2 NADH [cytosol] + Hexadecanediocacid [cytosol]. Fatty Acid Omega Oxidation (W-Ohc16->C16Dc) (No1), encoded by ALDH3A2 and ADH5.
- Hexadecanediocacid [cytosol] => Hexadecanediocacid [endoplasmic reticulum]. Transport of Hexadecanedioc Acid by Diffusion, no gene assigned.
- Hexadecanediocacid [endoplasmic reticulum] => Hexadecanediocacid [cytosol]. Transport of Hexadecanedioc Acid by Diffusion (reversible), no gene assigned.
- ATP [endoplasmic reticulum] + CoA [endoplasmic reticulum] + Hexadecanediocacid [endoplasmic reticulum] + 0.0095785 prot_Q9ULC5 [extracellular] => AMP [endoplasmic reticulum] + PPi [endoplasmic reticulum] + Hexadecanedioyl Coenzyme A [endoplasmic reticulum]. Fatty Acid Activation (C16Dc), Endoplasmatic Reticulum (No1), encoded by ACSL5.
- (6Z,9Z)-octadecadienoyl-CoA [mitochondria] + CoA [mitochondria] + FAD [mitochondria] + H2O [mitochondria] + NAD+ [mitochondria] + 6.825e-06 prot_P49748 [extracellular] + 6.825e-06 prot_P40939 [extracellular] + 6.825e-06 prot_P55084 [extracellular] => acetyl-CoA [mitochondria] + FADH2 [mitochondria] + H+ [mitochondria] + NADH [mitochondria] + Trans7,10-Hexadecadienoyl Coenzyme A [mitochondria]. Fatty Acid Beta Oxidation Trans (C18:2->C16:2), Mitochondrial (No1), encoded by ACADVL and HADHA and HADHB.
- FAD [mitochondria] + H2O [mitochondria] + Trans7,10-Hexadecadienoyl Coenzyme A [mitochondria] + 2.3837e-06 prot_P49748 [extracellular] + 2.3837e-06 prot_P40939 [extracellular] => FADH2 [mitochondria] + 3-Hydroxy Trans7,10-Hexadecadienoyl Coenzyme A [mitochondria]. Fatty Acid Beta Oxidation (C16:2->C16:2Oh), Mitochondrial (No1), encoded by ACADVL and HADHA.
- CoA [mitochondria] + FAD [mitochondria] + H2O [mitochondria] + NAD+ [mitochondria] + Trans7,10-Hexadecadienoyl Coenzyme A [mitochondria] + 6.825e-06 prot_P49748 [extracellular] + 6.825e-06 prot_P40939 [extracellular] + 6.825e-06 prot_P55084 [extracellular] => acetyl-CoA [mitochondria] + FADH2 [mitochondria] + H+ [mitochondria] + NADH [mitochondria] + Trans5,8Tetradecadienoyl Coenzyme A [mitochondria]. Fatty Acid Beta Oxidation Trans (C16:2->C14:2), Mitochondrial (No1), encoded by ACADVL and HADHA and HADHB.
- FAD [mitochondria] + H2O [mitochondria] + Trans5,8Tetradecadienoyl Coenzyme A [mitochondria] + 2.3837e-06 prot_P49748 [extracellular] + 2.3837e-06 prot_P40939 [extracellular] => FADH2 [mitochondria] + 3-Hydroxy Trans5,8Tetradecadienoyl Coenzyme A [mitochondria]. Fatty Acid Beta Oxidation (C14:2->C14:2Oh), Mitochondrial (No1), encoded by ACADVL and HADHA.
- CoA [mitochondria] + FAD [mitochondria] + H2O [mitochondria] + NAD+ [mitochondria] + Trans5,8Tetradecadienoyl Coenzyme A [mitochondria] + 6.825e-06 prot_P49748 [extracellular] + 6.825e-06 prot_P40939 [extracellular] + 6.825e-06 prot_P55084 [extracellular] => acetyl-CoA [mitochondria] + FADH2 [mitochondria] + H+ [mitochondria] + NADH [mitochondria] + Trans3,6Dodecadienoyl Coenzyme A [mitochondria]. Fatty Acid Beta Oxidation Trans (C14:2->C12:2), Mitochondrial (No1), encoded by ACADVL and HADHA and HADHB.
- Trans3,6Dodecadienoyl Coenzyme A [mitochondria] + 1.0175e-05 prot_P42126 [extracellular] => Trans2,6Dodecadienoyl Coenzyme A [mitochondria]. Isomerization Trans (C12:2), Mitochondrial (No1), encoded by ECI1.
- CoA [mitochondria] + H2O [mitochondria] + NAD+ [mitochondria] + Trans2,6Dodecadienoyl Coenzyme A [mitochondria] + 1.5288e-07 prot_P30084 [extracellular] + 1.5288e-07 prot_Q16836 [extracellular] + 1.5288e-07 prot_P42765 [extracellular] => acetyl-CoA [mitochondria] + H+ [mitochondria] + NADH [mitochondria] + Trans4Decenoyl Coenzyme A [mitochondria]. Fatty Acid Beta Oxidation Trans (C12:2->C10:1), Mitochondrial (No1), encoded by ECHS1 and HADH and ACAA2.
- FAD [mitochondria] + Trans4Decenoyl Coenzyme A [mitochondria] + 1.4468e-05 prot_P11310 [extracellular] => FADH2 [mitochondria] + Cis2Trans4Decadienoyl Coenzyme A [mitochondria]. Fatty Acid Beta Oxidation Trans (C10:1->C10:2), Mitochondrial (No1), encoded by ACADM.
- H+ [mitochondria] + NADPH [mitochondria] + Cis2Trans4Decadienoyl Coenzyme A [mitochondria] + 2.924e-05 prot_Q16698 [extracellular] => NADP+ [mitochondria] + trans-3-decenoyl-CoA [mitochondria]. Fatty Acid Beta Oxidation Trans (C10:2->C10:1), Mitochondrial (No1), encoded by DECR1.
- H2O + Trans7,10-Hexadecadienoyl Coenzyme A => pmet_THEXDDm in the mitochondria. Hydrolysis of Trans7, 10-Hexadecadienoylcoa to 7Z, 10Z-Hexadecadienoic Acid (arm), encoded by ACOT7 or ACOT8 or ACOT13 or ACOT2.
- 8.4175e-07 prot_O00154 [extracellular] + pmet_THEXDDm [mitochondria] => CoA [mitochondria] + H+ [mitochondria] + 7Z,10Z-Hexadecadienoic Acid [mitochondria]. Hydrolysis of Trans7, 10-Hexadecadienoylcoa to 7Z, 10Z-Hexadecadienoic Acid (No1), encoded by ACOT7.
- 1.5964e-07 prot_O14734 [extracellular] + pmet_THEXDDm [mitochondria] => CoA [mitochondria] + H+ [mitochondria] + 7Z,10Z-Hexadecadienoic Acid [mitochondria]. Hydrolysis of Trans7, 10-Hexadecadienoylcoa to 7Z, 10Z-Hexadecadienoic Acid (No2), encoded by ACOT8.
- pmet_THEXDDm [mitochondria] + 1.5964e-07 prot_Q9NPJ3 [extracellular] => CoA [mitochondria] + H+ [mitochondria] + 7Z,10Z-Hexadecadienoic Acid [mitochondria]. Hydrolysis of Trans7, 10-Hexadecadienoylcoa to 7Z, 10Z-Hexadecadienoic Acid (No3), encoded by ACOT13.
- 8.4175e-07 prot_P49753 [extracellular] + pmet_THEXDDm [mitochondria] => CoA [mitochondria] + H+ [mitochondria] + 7Z,10Z-Hexadecadienoic Acid [mitochondria]. Hydrolysis of Trans7, 10-Hexadecadienoylcoa to 7Z, 10Z-Hexadecadienoic Acid (No4), encoded by ACOT2.
- ATP [cytosol] + cis-vaccenic acid [extracellular] + CoA [cytosol] => pmet_OCT11EFATP [cytosol]. Uptake of Vaccenic Acid (arm), encoded by SLC27A5 or SLC27A1 or SLC27A2 or SLC27A3 or SLC27A4.
- 0.00017815 prot_Q9Y2P5 [extracellular] + pmet_OCT11EFATP [cytosol] => AMP [cytosol] + PPi [cytosol] + 11-Octadecenoyl Coenzyme A [cytosol]. Uptake of Vaccenic Acid (No1), encoded by SLC27A5.
- 4.6296e-05 prot_Q6PCB7 [extracellular] + pmet_OCT11EFATP [cytosol] => AMP [cytosol] + PPi [cytosol] + 11-Octadecenoyl Coenzyme A [cytosol]. Uptake of Vaccenic Acid (No2), encoded by SLC27A1.
- 0.0095785 prot_O14975 [extracellular] + pmet_OCT11EFATP [cytosol] => AMP [cytosol] + PPi [cytosol] + 11-Octadecenoyl Coenzyme A [cytosol]. Uptake of Vaccenic Acid (No3), encoded by SLC27A2.
- 4.6296e-05 prot_Q5K4L6 [extracellular] + pmet_OCT11EFATP [cytosol] => AMP [cytosol] + PPi [cytosol] + 11-Octadecenoyl Coenzyme A [cytosol]. Uptake of Vaccenic Acid (No4), encoded by SLC27A3.
- 4.6296e-05 prot_Q6P1M0 [extracellular] + pmet_OCT11EFATP [cytosol] => AMP [cytosol] + PPi [cytosol] + 11-Octadecenoyl Coenzyme A [cytosol]. Uptake of Vaccenic Acid (No5), encoded by SLC27A4.
- H2O [cytosol] + Tetradecenoyl Coenzyme A (N-C14:1) [cytosol] + 8.4175e-07 prot_Q86TX2 [extracellular] => (9E)-tetradecenoic acid [cytosol] + CoA [cytosol] + H+ [cytosol]. Hydrolysis of Fatty Acyl Coenzyme A (14:1) (No1), encoded by ACOT1.
- FAD [mitochondria] + heptadecanoyl-CoA [mitochondria] + 0.00012346 prot_P28330 [extracellular] => FADH2 [mitochondria] + Trans-Delta-2-Heptadecanoyl Coenzyme A [mitochondria]. Dehydrogenation of Heptadecanoyl Coa (No1), encoded by ACADL.
- H2O + Trans-Delta-2-Heptadecanoyl Coenzyme A => pmet_HPDECEm in the mitochondria. Hydrolysis of Heptadecenoyl Coa (arm), encoded by ACOT7 or ACOT8 or ACOT13 or ACOT2.
- 8.4175e-07 prot_O00154 [extracellular] + pmet_HPDECEm [mitochondria] => CoA [mitochondria] + H+ [mitochondria] + Trans-Delta-2-Heptadecanoic Acid [mitochondria]. Hydrolysis of Heptadecenoyl Coa (No1), encoded by ACOT7.
- 1.5964e-07 prot_O14734 [extracellular] + pmet_HPDECEm [mitochondria] => CoA [mitochondria] + H+ [mitochondria] + Trans-Delta-2-Heptadecanoic Acid [mitochondria]. Hydrolysis of Heptadecenoyl Coa (No2), encoded by ACOT8.
- 1.5964e-07 prot_Q9NPJ3 [extracellular] + pmet_HPDECEm [mitochondria] => CoA [mitochondria] + H+ [mitochondria] + Trans-Delta-2-Heptadecanoic Acid [mitochondria]. Hydrolysis of Heptadecenoyl Coa (No3), encoded by ACOT13.
- 8.4175e-07 prot_P49753 [extracellular] + pmet_HPDECEm [mitochondria] => CoA [mitochondria] + H+ [mitochondria] + Trans-Delta-2-Heptadecanoic Acid [mitochondria]. Hydrolysis of Heptadecenoyl Coa (No4), encoded by ACOT2.
- H2O + trans,cis,cis-2,11,14-eicosatrienoyl-CoA => pmet_EIC21114TRc in the cytosol. Hydrolysis of Trans, Cis, Cis-2, 11, 14-Eicosatrienoyl Coenzyme A to Trans, Cis, Cis-2, 11, 14-Eicosatrienoic Acid (arm), encoded by ACOT7 or ACOT13 or ACOT1.
- 8.4175e-07 prot_O00154 [extracellular] + pmet_EIC21114TRc [cytosol] => CoA [cytosol] + H+ [cytosol] + Trans,Cis,Cis-2,11,14-Eicosatrienoic Acid [cytosol]. Hydrolysis of Trans, Cis, Cis-2, 11, 14-Eicosatrienoyl Coenzyme A to Trans, Cis, Cis-2, 11, 14-Eicosatrienoic Acid (No1), encoded by ACOT7.
- 1.5964e-07 prot_Q9NPJ3 [extracellular] + pmet_EIC21114TRc [cytosol] => CoA [cytosol] + H+ [cytosol] + Trans,Cis,Cis-2,11,14-Eicosatrienoic Acid [cytosol]. Hydrolysis of Trans, Cis, Cis-2, 11, 14-Eicosatrienoyl Coenzyme A to Trans, Cis, Cis-2, 11, 14-Eicosatrienoic Acid (No2), encoded by ACOT13.
- 8.4175e-07 prot_Q86TX2 [extracellular] + pmet_EIC21114TRc [cytosol] => CoA [cytosol] + H+ [cytosol] + Trans,Cis,Cis-2,11,14-Eicosatrienoic Acid [cytosol]. Hydrolysis of Trans, Cis, Cis-2, 11, 14-Eicosatrienoyl Coenzyme A to Trans, Cis, Cis-2, 11, 14-Eicosatrienoic Acid (No3), encoded by ACOT1.
- ocosatetraenoylcarnitine [cytosol] => ocosatetraenoylcarnitine [mitochondria]. Transport into the Mitochondria (Carnitine), encoded by SLC25A20.
- ocosatetraenoylcarnitine [mitochondria] => ocosatetraenoylcarnitine [cytosol]. Transport into the Mitochondria (Carnitine) (reversible), encoded by SLC25A20.
- eicosanoylcarnitine [cytosol] => eicosanoylcarnitine [mitochondria]. Transport into the Mitochondria (Carnitine), encoded by SLC25A20.
- eicosanoylcarnitine [mitochondria] => eicosanoylcarnitine [cytosol]. Transport into the Mitochondria (Carnitine) (reversible), encoded by SLC25A20.
- L-palmitoylcarnitine [cytosol] => L-palmitoylcarnitine [mitochondria]. C160 Transport into the Mitochondria, encoded by SLC25A20.
- L-palmitoylcarnitine [mitochondria] => L-palmitoylcarnitine [cytosol]. C160 Transport into the Mitochondria (reversible), encoded by SLC25A20.
- palmitoleoyl-carnitine [cytosol] => palmitoleoyl-carnitine [mitochondria]. C161 Transport into the Mitochondria (EC 2.3.1.21), encoded by SLC25A20.
- palmitoleoyl-carnitine [mitochondria] => palmitoleoyl-carnitine [cytosol]. C161 Transport into the Mitochondria (reversible) (EC 2.3.1.21), encoded by SLC25A20.
- stearoylcarnitine [cytosol] => stearoylcarnitine [mitochondria]. C180 Transport into the Mitochondria, encoded by SLC25A20.
- stearoylcarnitine [mitochondria] => stearoylcarnitine [cytosol]. C180 Transport into the Mitochondria (reversible), encoded by SLC25A20.
- arachidonyl-carnitine [cytosol] => arachidonyl-carnitine [mitochondria]. Arachidonic Acid Transport into the Mitochondria, encoded by SLC25A20.
- arachidonyl-carnitine [mitochondria] => arachidonyl-carnitine [cytosol]. Arachidonic Acid Transport into the Mitochondria (reversible), encoded by SLC25A20.
- (7Z,10Z,13Z,16Z,19Z)-docosapentaenoylcarnitine [cytosol] => (7Z,10Z,13Z,16Z,19Z)-docosapentaenoylcarnitine [mitochondria]. Transport into the Mitochondria (Carnitine), encoded by SLC25A20.
- (7Z,10Z,13Z,16Z,19Z)-docosapentaenoylcarnitine [mitochondria] => (7Z,10Z,13Z,16Z,19Z)-docosapentaenoylcarnitine [cytosol]. Transport into the Mitochondria (Carnitine) (reversible), encoded by SLC25A20.
- (4Z,7Z,10Z,13Z,16Z)-docosapentaenoylcarnitine [cytosol] => (4Z,7Z,10Z,13Z,16Z)-docosapentaenoylcarnitine [mitochondria]. Transport into the Mitochondria (Carnitine) (EC 3.5.4.12), encoded by SLC25A20.
- (4Z,7Z,10Z,13Z,16Z)-docosapentaenoylcarnitine [mitochondria] => (4Z,7Z,10Z,13Z,16Z)-docosapentaenoylcarnitine [cytosol]. Transport into the Mitochondria (Carnitine) (reversible) (EC 3.5.4.12), encoded by SLC25A20.
- eicosatrienoylcarnitine [cytosol] => eicosatrienoylcarnitine [mitochondria]. Transport into the Mitochondria (Carnitine), encoded by SLC25A20.
- eicosatrienoylcarnitine [mitochondria] => eicosatrienoylcarnitine [cytosol]. Transport into the Mitochondria (Carnitine) (reversible), encoded by SLC25A20.
- (8Z,11Z,14Z,17Z)-eicosatetraenoylcarnitine [cytosol] => (8Z,11Z,14Z,17Z)-eicosatetraenoylcarnitine [mitochondria]. Transport of 8Z,11Z,14Z,17Z-Eicosatetraenoylcarnitine, Mitochondrial, encoded by SLC25A20.
- (8Z,11Z,14Z,17Z)-eicosatetraenoylcarnitine [mitochondria] => (8Z,11Z,14Z,17Z)-eicosatetraenoylcarnitine [cytosol]. Transport of 8Z,11Z,14Z,17Z-Eicosatetraenoylcarnitine, Mitochondrial (reversible), encoded by SLC25A20.
- FADH2 + Electron Transfer Flavoprotein Oxidized => FAD + Electron Transfer Flavoprotein Reduced in the mitochondria. Electron Transfer Flavoprotein, encoded by ETFB and ETFA.
- ubiquinone [mitochondria] + Electron Transfer Flavoprotein Reduced [mitochondria] + 3.4125e-06 prot_Q16134 [extracellular] => ubiquinol [mitochondria] + Electron Transfer Flavoprotein Oxidized [mitochondria]. Electron Transfer Flavoprotein-Ubiquinone Oxidoreductase (No1), encoded by ETFDH.
- heptadecanoylcarnitine [cytosol] => heptadecanoylcarnitine [mitochondria]. Heptadecanoate Transport into the Mitochondria (EC 1.1.1.88), encoded by SLC25A20.
- heptadecanoylcarnitine [mitochondria] => heptadecanoylcarnitine [cytosol]. Heptadecanoate Transport into the Mitochondria (reversible) (EC 1.1.1.88), encoded by SLC25A20.
- (6Z,9Z)-octadecadienoylcarnitine [cytosol] => (6Z,9Z)-octadecadienoylcarnitine [mitochondria]. Transport into the Mitochondria (Carnitine) (EC 4.4.1.5), encoded by SLC25A20.
- (6Z,9Z)-octadecadienoylcarnitine [mitochondria] => (6Z,9Z)-octadecadienoylcarnitine [cytosol]. Transport into the Mitochondria (Carnitine) (reversible) (EC 4.4.1.5), encoded by SLC25A20.
- linoleic-carnitine [cytosol] => linoleic-carnitine [mitochondria]. Transport into the Mitochondria (Carnitine), encoded by SLC25A20.
- linoleic-carnitine [mitochondria] => linoleic-carnitine [cytosol]. Transport into the Mitochondria (Carnitine) (reversible), encoded by SLC25A20.
- gamma-linolenoylcarnitine [cytosol] => gamma-linolenoylcarnitine [mitochondria]. Transport into the Mitochondria (Carnitine), encoded by SLC25A20.
- gamma-linolenoylcarnitine [mitochondria] => gamma-linolenoylcarnitine [cytosol]. Transport into the Mitochondria (Carnitine) (reversible), encoded by SLC25A20.
- O-propanoylcarnitine [cytosol] => O-propanoylcarnitine [mitochondria]. Transport into the Mitochondria from Cytosol (Carnitine), encoded by SLC25A20.
- O-propanoylcarnitine [mitochondria] => O-propanoylcarnitine [cytosol]. Transport into the Mitochondria from Cytosol (Carnitine) (reversible), encoded by SLC25A20.
- pentadecanoylcarnitine [cytosol] => pentadecanoylcarnitine [mitochondria]. Pentadecanoate Transport into the Mitochondria (EC 4.2.1.17), encoded by SLC25A20.
- pentadecanoylcarnitine [mitochondria] => pentadecanoylcarnitine [cytosol]. Pentadecanoate Transport into the Mitochondria (reversible) (EC 4.2.1.17), encoded by SLC25A20.
- (6Z,9Z,12Z,15Z)-octadecatetraenoylcarnitine [cytosol] => (6Z,9Z,12Z,15Z)-octadecatetraenoylcarnitine [mitochondria]. Transport into the Mitochondria (Carnitine) (EC 2.4.99.7), encoded by SLC25A20.
- (6Z,9Z,12Z,15Z)-octadecatetraenoylcarnitine [mitochondria] => (6Z,9Z,12Z,15Z)-octadecatetraenoylcarnitine [cytosol]. Transport into the Mitochondria (Carnitine) (reversible) (EC 2.4.99.7), encoded by SLC25A20.
- (5Z,8Z,11Z,14Z,17Z)-eicosapentaenoylcarnitine [cytosol] => (5Z,8Z,11Z,14Z,17Z)-eicosapentaenoylcarnitine [mitochondria]. Transport into the Mitochondria (Carnitine) (EC 1.11.1.7), encoded by SLC25A20.
- (5Z,8Z,11Z,14Z,17Z)-eicosapentaenoylcarnitine [mitochondria] => (5Z,8Z,11Z,14Z,17Z)-eicosapentaenoylcarnitine [cytosol]. Transport into the Mitochondria (Carnitine) (reversible) (EC 1.11.1.7), encoded by SLC25A20.
- tetradecenoylcarnitine(5) [cytosol] => tetradecenoylcarnitine(5) [mitochondria]. Transport into the Mitochondria (Carnitine) (EC 2.7.1.28), encoded by SLC25A20.
- tetradecenoylcarnitine(5) [mitochondria] => tetradecenoylcarnitine(5) [cytosol]. Transport into the Mitochondria (Carnitine) (reversible) (EC 2.7.1.28), encoded by SLC25A20.
- ATP [cytosol] + CoA [cytosol] + Phytanate [cytosol] + 0.0095785 prot_O14975 [extracellular] => AMP [cytosol] + phytanoyl-CoA [cytosol] + PPi [cytosol]. Fatty-Acid- Coenzyme A Ligase (No1), encoded by SLC27A2.
- AMP [cytosol] + phytanoyl-CoA [cytosol] + PPi [cytosol] + 0.00023148 prot_O14975 [extracellular] => ATP [cytosol] + CoA [cytosol] + Phytanate [cytosol]. Fatty-Acid- Coenzyme A Ligase (reversible) (No1), encoded by SLC27A2.
- H2O [peroxisome] + phytanoyl-CoA [peroxisome] + 8.4175e-07 prot_P49753 [extracellular] => CoA [peroxisome] + H+ [peroxisome] + Phytanate [peroxisome]. Peroxisomal Acyl Coenzyme A Thioesterase (No1), encoded by ACOT2.
- ATP [peroxisome] + CoA [peroxisome] + Phytanate [peroxisome] + 0.0095785 prot_O14975 [extracellular] => AMP [peroxisome] + phytanoyl-CoA [peroxisome] + PPi [peroxisome]. Fatty Acid Activation (C16Br), Peroxisomal (No1), encoded by SLC27A2.
- FAD + linoleoyl-CoA => pmet_RE1516X in the peroxisome. RE1516X (arm), encoded by ACOX3 or ACOX1.
- 12.8601 prot_O15254 [extracellular] + pmet_RE1516X [peroxisome] => FADH2 [peroxisome] + trans,cis,cis-2,9,12-octadecatrienoyl-CoA [peroxisome]. RE1516X (No1), encoded by ACOX3.
- FADH2 + trans,cis,cis-2,9,12-octadecatrienoyl-CoA => pmet_RE1516X_REV in the peroxisome. RE1516X (reversible) (arm), encoded by ACOX3 or ACOX1.
- 12.8601 prot_O15254 [extracellular] + pmet_RE1516X_REV [peroxisome] => FAD [peroxisome] + linoleoyl-CoA [peroxisome]. RE1516X (reversible) (No1), encoded by ACOX3.
- 12.8601 prot_Q15067 [extracellular] + pmet_RE1516X_REV [peroxisome] => FAD [peroxisome] + linoleoyl-CoA [peroxisome]. RE1516X (reversible) (No2), encoded by ACOX1.
- 12.8601 prot_Q15067 [extracellular] + pmet_RE1516X [peroxisome] => FADH2 [peroxisome] + trans,cis,cis-2,9,12-octadecatrienoyl-CoA [peroxisome]. RE1516X (No2), encoded by ACOX1.
- cis,cis-palmito-7,10-dienoyl-CoA + FAD => pmet_RE1517X in the peroxisome. RE1517X (arm), encoded by ACOX3 or ACOX1.
- 12.8601 prot_O15254 [extracellular] + pmet_RE1517X [peroxisome] => FADH2 [peroxisome] + trans,cis,cis-2,7,10-hexadecatrienoyl-CoA [peroxisome]. RE1517X (No1), encoded by ACOX3.
- FADH2 + trans,cis,cis-2,7,10-hexadecatrienoyl-CoA => pmet_RE1517X_REV in the peroxisome. RE1517X (reversible) (arm), encoded by ACOX3 or ACOX1.
- 12.8601 prot_O15254 [extracellular] + pmet_RE1517X_REV [peroxisome] => cis,cis-palmito-7,10-dienoyl-CoA [peroxisome] + FAD [peroxisome]. RE1517X (reversible) (No1), encoded by ACOX3.
- 12.8601 prot_Q15067 [extracellular] + pmet_RE1517X_REV [peroxisome] => cis,cis-palmito-7,10-dienoyl-CoA [peroxisome] + FAD [peroxisome]. RE1517X (reversible) (No2), encoded by ACOX1.
- 12.8601 prot_Q15067 [extracellular] + pmet_RE1517X [peroxisome] => FADH2 [peroxisome] + trans,cis,cis-2,7,10-hexadecatrienoyl-CoA [peroxisome]. RE1517X (No2), encoded by ACOX1.
- cis,cis-myristo-5,8-dienoyl-CoA + FAD => pmet_RE1518X in the peroxisome. RE1518X (arm), encoded by ACOX3 or ACOX1.
- 12.8601 prot_O15254 [extracellular] + pmet_RE1518X [peroxisome] => FADH2 [peroxisome] + trans-2-cis,cis-5,8-tetradecatrienoyl-CoA [peroxisome]. RE1518X (No1), encoded by ACOX3.
- FADH2 + trans-2-cis,cis-5,8-tetradecatrienoyl-CoA => pmet_RE1518X_REV in the peroxisome. RE1518X (reversible) (arm), encoded by ACOX3 or ACOX1.
- 12.8601 prot_O15254 [extracellular] + pmet_RE1518X_REV [peroxisome] => cis,cis-myristo-5,8-dienoyl-CoA [peroxisome] + FAD [peroxisome]. RE1518X (reversible) (No1), encoded by ACOX3.
- 12.8601 prot_Q15067 [extracellular] + pmet_RE1518X_REV [peroxisome] => cis,cis-myristo-5,8-dienoyl-CoA [peroxisome] + FAD [peroxisome]. RE1518X (reversible) (No2), encoded by ACOX1.
- 12.8601 prot_Q15067 [extracellular] + pmet_RE1518X [peroxisome] => FADH2 [peroxisome] + trans-2-cis,cis-5,8-tetradecatrienoyl-CoA [peroxisome]. RE1518X (No2), encoded by ACOX1.
- FAD + palmitoleoyl-CoA => pmet_RE2913X in the peroxisome. RE2913X (arm), encoded by ACOX3 or ACOX1.
- 12.8601 prot_O15254 [extracellular] + pmet_RE2913X [peroxisome] => FADH2 [peroxisome] + trans,cis-hexadeca-2,9-dienoyl-CoA [peroxisome]. RE2913X (No1), encoded by ACOX3.
- FADH2 + trans,cis-hexadeca-2,9-dienoyl-CoA => pmet_RE2913X_REV in the peroxisome. RE2913X (reversible) (arm), encoded by ACOX3 or ACOX1.
- 12.8601 prot_O15254 [extracellular] + pmet_RE2913X_REV [peroxisome] => FAD [peroxisome] + palmitoleoyl-CoA [peroxisome]. RE2913X (reversible) (No1), encoded by ACOX3.
- 12.8601 prot_Q15067 [extracellular] + pmet_RE2913X_REV [peroxisome] => FAD [peroxisome] + palmitoleoyl-CoA [peroxisome]. RE2913X (reversible) (No2), encoded by ACOX1.
- 12.8601 prot_Q15067 [extracellular] + pmet_RE2913X [peroxisome] => FADH2 [peroxisome] + trans,cis-hexadeca-2,9-dienoyl-CoA [peroxisome]. RE2913X (No2), encoded by ACOX1.
- (7Z)-tetradecenoyl-CoA + FAD => pmet_RE2914X in the peroxisome. RE2914X (arm), encoded by ACOX3 or ACOX1.
- 12.8601 prot_O15254 [extracellular] + pmet_RE2914X [peroxisome] => FADH2 [peroxisome] + trans,cis-myristo-2,7-dienoyl-CoA [peroxisome]. RE2914X (No1), encoded by ACOX3.
- FADH2 + trans,cis-myristo-2,7-dienoyl-CoA => pmet_RE2914X_REV in the peroxisome. RE2914X (reversible) (arm), encoded by ACOX3 or ACOX1.
- 12.8601 prot_O15254 [extracellular] + pmet_RE2914X_REV [peroxisome] => (7Z)-tetradecenoyl-CoA [peroxisome] + FAD [peroxisome]. RE2914X (reversible) (No1), encoded by ACOX3.
- 12.8601 prot_Q15067 [extracellular] + pmet_RE2914X_REV [peroxisome] => (7Z)-tetradecenoyl-CoA [peroxisome] + FAD [peroxisome]. RE2914X (reversible) (No2), encoded by ACOX1.
- 12.8601 prot_Q15067 [extracellular] + pmet_RE2914X [peroxisome] => FADH2 [peroxisome] + trans,cis-myristo-2,7-dienoyl-CoA [peroxisome]. RE2914X (No2), encoded by ACOX1.
- AKG [peroxisome] + O2 [peroxisome] + 3(S)-Phytanoyl Coenzyme A [peroxisome] + 9.8666 prot_O14832 [extracellular] => CO2 [peroxisome] + succinate [peroxisome] + 3(S)-2-Hydroxyphytanoyl Coenzyme A [peroxisome]. Phytanoyl Coenzyme A Dioxygenase (No1), encoded by PHYH.
- ATP [peroxisome] + CoA [peroxisome] + phytanic acid [peroxisome] + 0.0095785 prot_O14975 [extracellular] => AMP [peroxisome] + PPi [peroxisome] + 3(S)-Phytanoyl Coenzyme A [peroxisome]. Phytanate- Coenzyme A Ligase (No1), encoded by SLC27A2.
- AMP [peroxisome] + PPi [peroxisome] + 3(S)-Phytanoyl Coenzyme A [peroxisome] + 0.00023148 prot_O14975 [extracellular] => ATP [peroxisome] + CoA [peroxisome] + phytanic acid [peroxisome]. Phytanate- Coenzyme A Ligase (reversible) (No1), encoded by SLC27A2.
- (4Z,7Z,10Z,13Z,16Z,19Z)-docosahexaenoyl-CoA [endoplasmic reticulum] + 3 H+ [endoplasmic reticulum] + NADPH [endoplasmic reticulum] + 3.8052e-06 prot_Q9BW60 [extracellular] => (7Z,10Z,13Z,16Z)-docosatetraenoyl-CoA [endoplasmic reticulum] + NADP+ [endoplasmic reticulum]. RE3147R (No1), encoded by ELOVL1.
- (7Z,10Z,13Z,16Z)-docosatetraenoyl-CoA [endoplasmic reticulum] + NADP+ [endoplasmic reticulum] + 1.4172e-07 prot_Q9BW60 [extracellular] => (4Z,7Z,10Z,13Z,16Z,19Z)-docosahexaenoyl-CoA [endoplasmic reticulum] + 3 H+ [endoplasmic reticulum] + NADPH [endoplasmic reticulum]. RE3147R (reversible) (No1), encoded by ELOVL1.